PHAs Metabolism in Lascolabacillus massiliensis SIT8
Subsystem of EMBL GEMs Lascolabacillus massiliensis SIT8, a genome-scale metabolic model of Lascolabacillus massiliensis SIT8. It holds 4 reactions.
The model file names no subsystems; reactions are grouped by the subsystem or pathway that their identifiers have in BiGG, VMH, KEGG or MetaCyc, so a group may be only a fragment of its pathway.

- (R)-3-Hydroxydodecanoyl-[acyl-carrier protein] + CoA <-> Acyl carrier protein + (R)-3-Hydroxydodecanoyl-CoA in the cytosol. 3 Hydroxyacyl ACPCoA Transacylase, no gene assigned.
- (R)-3-Hydroxyoctanoyl-[acyl-carrier protein] + CoA <-> Acyl carrier protein + (R)-Hydroxyoctanoyl-CoA in the cytosol. 3 Hydroxyacyl ACPCoA Transacylase, no gene assigned.
- 3-Oxooctanoyl-CoA + H+ + NADPH <-> NADP+ + (R)-Hydroxyoctanoyl-CoA in the cytosol. 3R  3 Hydroxyacyl CoANADP oxidoreductase (EC 1.1.1.36), no gene assigned.
- 3-Oxododecanoyl-CoA + H+ + NADPH <-> NADP+ + (R)-3-Hydroxydodecanoyl-CoA in the cytosol. R  Hydroxyacyl CoANADP oxidoreductase, no gene assigned.